A KEGG organism pathway
Organism: Erythrobacter aureus (Prokaryotes > Bacteria > Alphaproteobacteria > Erythrobacter)
The steps and any description are KEGG's general ones. This genome's genes are matched to them by orthology.
Only part of this genome's gene assignments is listed here.

Reactions:
  Sulfate => Adenylyl sulfate. ATP + Sulfate <=> Diphosphate + Adenylyl sulfate (R00529, EC 2.7.7.4). Catalysed by sulfate adenylyltransferase subunit 2: DVR09_14020.
  3'-Phosphoadenylyl sulfate => Sulfite. Thioredoxin + 3'-Phosphoadenylyl sulfate <=> Thioredoxin disulfide + Sulfite + Adenosine 3',5'-bisphosphate (R02021, EC 1.8.4.8). Catalysed by phosphoadenosine phosphosulfate reductase: DVR09_13050.
  Sulfite => Hydrogen sulfide. Hydrogen sulfide + 3 NADP+ + 3 H2O <=> Sulfite + 3 NADPH + 3 H+ (R00858, EC 1.8.1.2). Catalysed by sulfite reductase (NADPH) hemoprotein beta-component: DVR09_13060.
  Hydrogen sulfide => L-Cysteine. O-Acetyl-L-serine + Hydrogen sulfide <=> L-Cysteine + Acetate (R00897, EC 2.5.1.47). Catalysed by cysteine synthase: DVR09_06270.

This pathway is Sulfur cycle - Erythrobacter aureus.
KEGG pathway err01320
Class: Pathway map

Sulfur is one of the six most common chemical elements CHNOPS that constitute living organisms. This map shows a biogeochemical cycle of sulfur compounds and how different microorganisms are responsible for chemical transformations under different environments including atmospheric, hydrospheric and lithospheric environments. Details of chemical reactions and responsible enzymes are shown in map00920 for Sulfur metabolism. Here chemical transformations are represented by KEGG modules, including sulfur reduction from elemental sulfur to hydrogen sulfide by sulfur-reducing bacteria and archaea, sulfide oxidation from hydrogen sulfide to elemental sulfur by sulfur-oxidizing phototrophs, sulfur oxidataion from thiosulfate to sulfate by sulfur-oxidizing chemotrophs, dissimilatory sulfate reduction by sulfate-reducing bacteria and archaea, and assimilatory sulfate reduction by both prokaryotes and eukaryotes excluding animals.

Modules complete in this genome:
  Cysteine biosynthesis, serine => cysteine (M00021)
